Transport, periplasmatic in Escherichia coli DEC10B (part 4 of 5)
Subsystem of AGORA2 Escherichia coli DEC10B, a genome-scale metabolic model of Escherichia coli DEC10B, version 2.01. It holds 1147 reactions.

685. Ketoprofen Glucuronide diffusion extracellular to periplasm
   Ketoprofen Glucuronide [extracellular space] ⇌ Ketoprofen Glucuronide [periplasm]

686. Glucuronate transport in via proton symport Ketoprofen Glucuronide, periplasmatic
   H+ [periplasm] + Ketoprofen Glucuronide [periplasm] → H+ [cytosol] + Ketoprofen Glucuronide [cytosol]

687. beta-glucuronidase reaction product export Ketoprofen (2-(3-Benzoylphenyl)Propionic Acid), periplasmatic
   Ketoprofen (2-(3-Benzoylphenyl)Propionic Acid) [cytosol] → Ketoprofen (2-(3-Benzoylphenyl)Propionic Acid) [periplasm]

688. Ketoprofen (2-(3-Benzoylphenyl)Propionic Acid) diffusion extracellular to periplasm
   Ketoprofen (2-(3-Benzoylphenyl)Propionic Acid) [extracellular space] ⇌ Ketoprofen (2-(3-Benzoylphenyl)Propionic Acid) [periplasm]

689. potassium diffusion extracellular to periplasm
   potassium [extracellular space] ⇌ potassium [periplasm]

690. potassium transport via uniport reversible (facilitated diffusion), periplasmatic
   potassium [periplasm] ⇌ potassium [cytosol]

691. potassium proton antiporter irreversible, periplasmatic
   H+ [periplasm] + potassium [cytosol] → H+ [cytosol] + potassium [periplasm]

692. Lactulose diffusion extracellular to periplasm
   Lactulose [extracellular space] ⇌ Lactulose [periplasm]

693. Lactulose transport via proton symport, periplasmatic
   H+ [periplasm] + Lactulose [periplasm] ⇌ H+ [cytosol] + Lactulose [cytosol]

694. D-lactate diffusion extracellular to periplasm
   D-lactate [extracellular space] ⇌ D-lactate [periplasm]

695. D-Lactate Transport via Proton Symport, periplasmatic
   H+ [periplasm] + D-lactate [periplasm] ⇌ H+ [cytosol] + D-lactate [cytosol]

696. L-lactate diffusion extracellular to periplasm
   L-lactate [extracellular space] ⇌ L-lactate [periplasm]

697. L-Lactate Reversible Transport via Proton Symport, periplasmatic
   H+ [periplasm] + L-lactate [periplasm] ⇌ H+ [cytosol] + L-lactate [cytosol]

698. Lactose diffusion extracellular to periplasm
   Lactose [extracellular space] ⇌ Lactose [periplasm]

699. lactose transport via ABC system (import), periplasmatic
   ATP [cytosol] + H2O [cytosol] + Lactose [periplasm] → ADP [cytosol] + H+ [cytosol] + Lactose [cytosol] + phosphate [cytosol]

700. Lactose transport via proton symport, periplasmatic
   H+ [periplasm] + Lactose [periplasm] ⇌ H+ [cytosol] + Lactose [cytosol]

701. L-cysteate(1-) diffusion extracellular to periplasm
   L-cysteate(1-) [extracellular space] ⇌ L-cysteate(1-) [periplasm]

702. L-cysteate transport via ABC system, periplasmatic
   L-cysteate(1-) [periplasm] + ATP [cytosol] + H2O [cytosol] → L-cysteate(1-) [cytosol] + ADP [cytosol] + H+ [cytosol] + phosphate [cytosol]

703. L-leucine diffusion extracellular to periplasm
   L-leucine [extracellular space] ⇌ L-leucine [periplasm]

704. L-leucine transport via ABC system, periplasmatic
   ATP [cytosol] + H2O [cytosol] + L-leucine [periplasm] → ADP [cytosol] + H+ [cytosol] + L-leucine [cytosol] + phosphate [cytosol]

705. L-leucine reversible transport via proton symport, periplasmatic
   H+ [periplasm] + L-leucine [periplasm] ⇌ H+ [cytosol] + L-leucine [cytosol]

706. beta-glucuronidase reaction product export Losartan-E3174/ losartan-M6, periplasmatic
   Losartan-E3174/ losartan-M6 [cytosol] → Losartan-E3174/ losartan-M6 [periplasm]

707. Losartan-E3174/ losartan-M6 diffusion extracellular to periplasm
   Losartan-E3174/ losartan-M6 [extracellular space] ⇌ Losartan-E3174/ losartan-M6 [periplasm]

708. Losartan-N1-glucuronide diffusion extracellular to periplasm
   Losartan-N1-glucuronide [extracellular space] ⇌ Losartan-N1-glucuronide [periplasm]

709. Glucuronate transport in via proton symport Losartan-N1-glucuronide, periplasmatic
   H+ [periplasm] + Losartan-N1-glucuronide [periplasm] → H+ [cytosol] + Losartan-N1-glucuronide [cytosol]

710. Losartan-M4 (glucuronide derivative) diffusion extracellular to periplasm
   Losartan-M4 (glucuronide derivative) [extracellular space] ⇌ Losartan-M4 (glucuronide derivative) [periplasm]

711. Glucuronate transport in via proton symport Losartan-M4 (glucuronide derivative), periplasmatic
   H+ [periplasm] + Losartan-M4 (glucuronide derivative) [periplasm] → H+ [cytosol] + Losartan-M4 (glucuronide derivative) [cytosol]

712. Losartan-N2-glucuronide / Losartan-M7 diffusion extracellular to periplasm
   Losartan-N2-glucuronide / Losartan-M7 [extracellular space] ⇌ Losartan-N2-glucuronide / Losartan-M7 [periplasm]

713. Glucuronate transport in via proton symport Losartan-N2-glucuronide / Losartan-M7, periplasmatic
   H+ [periplasm] + Losartan-N2-glucuronide / Losartan-M7 [periplasm] → H+ [cytosol] + Losartan-N2-glucuronide / Losartan-M7 [cytosol]

714. beta-glucuronidase reaction product export Losartan, periplasmatic
   Losartan [cytosol] → Losartan [periplasm]

715. Losartan diffusion extracellular to periplasm
   Losartan [extracellular space] ⇌ Losartan [periplasm]

716. Glycodeoxycholic Acid diffusion extracellular to periplasm
   Glycodeoxycholic Acid [extracellular space] ⇌ Glycodeoxycholic Acid [periplasm]

717. Maltohexaose diffusion extracellular to periplasm
   Maltohexaose [extracellular space] ⇌ Maltohexaose [periplasm]

718. maltohexaose transport via ABC system, periplasmatic
   ATP [cytosol] + H2O [cytosol] + Maltohexaose [periplasm] → ADP [cytosol] + H+ [cytosol] + Maltohexaose [cytosol] + phosphate [cytosol]

719. maltotriose diffusion extracellular to periplasm
   maltotriose [extracellular space] ⇌ maltotriose [periplasm]

720. Maltotriose transport via ABC system, periplasmatic, EC 3.6.3
   ATP [cytosol] + H2O [cytosol] + maltotriose [periplasm] → ADP [cytosol] + H+ [cytosol] + maltotriose [cytosol] + phosphate [cytosol]

721. Maltose diffusion extracellular to periplasm
   Maltose [extracellular space] ⇌ Maltose [periplasm]

722. maltose transport via ABC system, periplasmatic, EC 3.6.3.19
   ATP [cytosol] + H2O [cytosol] + Maltose [periplasm] → ADP [cytosol] + H+ [cytosol] + Maltose [cytosol] + phosphate [cytosol]

723. maltose transport via PEP:Pyr PTS, periplasmatic
   Maltose [periplasm] + Phosphoenolpyruvate [cytosol] → Maltose 6-phosphate [cytosol] + Pyruvate [cytosol]

724. (S)-malate(2-) diffusion extracellular to periplasm
   L-malate [extracellular space] ⇌ L-malate [periplasm]

725. Malate transport via proton symport (2 H), periplasmatic
   2 H+ [periplasm] + L-malate [periplasm] → 2 H+ [cytosol] + L-malate [cytosol]

726. L-malate reversible transport via proton symport, periplasmatic
   H+ [periplasm] + L-malate [periplasm] ⇌ H+ [cytosol] + L-malate [cytosol]

727. D-Mannose 6-phosphate diffusion extracellular to periplasm
   D-Mannose 6-phosphate [extracellular space] ⇌ D-Mannose 6-phosphate [periplasm]

728. Mannose-6-phosphate transport via phosphate antiport, periplasmatic
   D-Mannose 6-phosphate [periplasm] + 2 phosphate [cytosol] → D-Mannose 6-phosphate [cytosol] + 2 phosphate [periplasm]

729. mannotriose (beta-1,4) diffusion extracellular to periplasm
   mannotriose (beta-1,4) [extracellular space] ⇌ mannotriose (beta-1,4) [periplasm]

730. mannotriose transport via ABC transporter, periplasmatic
   ATP [cytosol] + H2O [cytosol] + mannotriose (beta-1,4) [periplasm] → ADP [cytosol] + H+ [cytosol] + mannotriose (beta-1,4) [cytosol] + phosphate [cytosol]

731. D-Mannose diffusion extracellular to periplasm
   D-Mannose [extracellular space] ⇌ D-Mannose [periplasm]

732. mannose transport via ABC transporter, periplasmatic
   ATP [cytosol] + H2O [cytosol] + D-Mannose [periplasm] → ADP [cytosol] + H+ [cytosol] + D-Mannose [cytosol] + phosphate [cytosol]

733. D-mannose transport via PEP:Pyr PTS, periplasmatic
   D-Mannose [periplasm] + Phosphoenolpyruvate [cytosol] → D-Mannose 6-phosphate [cytosol] + Pyruvate [cytosol]

734. Midazolam-Glucuronide diffusion extracellular to periplasm
   Midazolam-Glucuronide [extracellular space] ⇌ Midazolam-Glucuronide [periplasm]

735. Glucuronate transport in via proton symport Midazolam-glucuronide, periplasmatic
   H+ [periplasm] + Midazolam-Glucuronide [periplasm] → H+ [cytosol] + Midazolam-Glucuronide [cytosol]

736. Midazolam Glucuronide diffusion extracellular to periplasm
   Midazolam Glucuronide [extracellular space] ⇌ Midazolam Glucuronide [periplasm]

737. Glucuronate transport in via proton symport Midazolam Glucuronide, periplasmatic
   H+ [periplasm] + Midazolam Glucuronide [periplasm] → H+ [cytosol] + Midazolam Glucuronide [cytosol]

738. beta-glucuronidase reaction product export Midazolam, periplasmatic
   Midazolam [cytosol] → Midazolam [periplasm]

739. Midazolam diffusion extracellular to periplasm
   Midazolam [extracellular space] ⇌ Midazolam [periplasm]

740. Melibiose diffusion extracellular to periplasm
   Melibiose [extracellular space] ⇌ Melibiose [periplasm]

741. Melibiose transport in via symport, reversible, periplasmatic
   H+ [periplasm] + Melibiose [periplasm] ⇌ H+ [cytosol] + Melibiose [cytosol]

742. methanol diffusion extracellular to periplasm
   methanol [extracellular space] ⇌ methanol [periplasm]

743. Methanol Diffusion, periplasmatic
   methanol [periplasm] ⇌ methanol [cytosol]

744. L-methionyl-L-alanine diffusion extracellular to periplasm
   L-methionyl-L-alanine [extracellular space] ⇌ L-methionyl-L-alanine [periplasm]

745. L-methionyl-L-alanine transport via ABC system, periplasmatic
   ATP [cytosol] + H2O [cytosol] + L-methionyl-L-alanine [periplasm] → ADP [cytosol] + H+ [cytosol] + L-methionyl-L-alanine [cytosol] + phosphate [cytosol]

746. L-methionine-R-sulfoxide diffusion extracellular to periplasm
   L-methionine-R-sulfoxide [extracellular space] ⇌ L-methionine-R-sulfoxide [periplasm]

747. L-methionine R-oxide transport via ABC system, periplasmatic
   ATP [cytosol] + H2O [cytosol] + L-methionine-R-sulfoxide [periplasm] → ADP [cytosol] + H+ [cytosol] + L-methionine-R-sulfoxide [cytosol] + phosphate [cytosol]

748. L-Methionine Sulfoxide diffusion extracellular to periplasm
   L-Methionine Sulfoxide [extracellular space] ⇌ L-Methionine Sulfoxide [periplasm]

749. L-methionine S-oxide transport via ABC system, periplasmatic
   ATP [cytosol] + H2O [cytosol] + L-Methionine Sulfoxide [periplasm] → ADP [cytosol] + H+ [cytosol] + L-Methionine Sulfoxide [cytosol] + phosphate [cytosol]

750. D-Methionine diffusion extracellular to periplasm
   D-Methionine [extracellular space] ⇌ D-Methionine [periplasm]

751. D-methionine transport via ABC system, periplasmatic
   ATP [cytosol] + H2O [cytosol] + D-Methionine [periplasm] → ADP [cytosol] + H+ [cytosol] + D-Methionine [cytosol] + phosphate [cytosol]

752. L-methionine diffusion extracellular to periplasm
   L-methionine [extracellular space] ⇌ L-methionine [periplasm]

753. magnesium diffusion extracellular to periplasm
   magnesium [extracellular space] ⇌ magnesium [periplasm]

754. magnesium transport via ABC system, periplasmatic
   ATP [cytosol] + H2O [cytosol] + magnesium [periplasm] → ADP [cytosol] + H+ [cytosol] + magnesium [cytosol] + phosphate [cytosol]

755. magnesium transport in/out via permease (no H+), periplasmatic
   magnesium [cytosol] ⇌ magnesium [periplasm]

756. Misonidazole Glucuronide diffusion extracellular to periplasm
   Misonidazole Glucuronide [extracellular space] ⇌ Misonidazole Glucuronide [periplasm]

757. Glucuronate transport in via proton symport Misonidazole Glucuronide, periplasmatic
   H+ [periplasm] + Misonidazole Glucuronide [periplasm] → H+ [cytosol] + Misonidazole Glucuronide [cytosol]

758. beta-glucuronidase reaction product export Misonidazole, periplasmatic
   Misonidazole [cytosol] → Misonidazole [periplasm]

759. Misonidazole diffusion extracellular to periplasm
   Misonidazole [extracellular space] ⇌ Misonidazole [periplasm]

760. Menaquinone Secretion/ Uptake (Menaquinone 8), periplasmatic
   Menaquinone 8 [cytosol] ⇌ Menaquinone 8 [periplasm]

761. Menaquinone 8 diffusion extracellular to periplasm
   Menaquinone 8 [extracellular space] ⇌ Menaquinone 8 [periplasm]

762. Mn2+ diffusion extracellular to periplasm
   Mn2+ [extracellular space] ⇌ Mn2+ [periplasm]

763. manganese transport in via proton symport, periplasmatic
   H+ [periplasm] + Mn2+ [periplasm] → H+ [cytosol] + Mn2+ [cytosol]

764. D-Mannitol diffusion extracellular to periplasm
   D-Mannitol [extracellular space] ⇌ D-Mannitol [periplasm]

765. mannitol transport via PEP:Pyr PTS, periplasmatic
   D-Mannitol [periplasm] + Phosphoenolpyruvate [cytosol] → D-Mannitol 1-phosphate [cytosol] + Pyruvate [cytosol]

766. 3-(n-Morpholino)Propanesulfonic Acid diffusion extracellular to periplasm
   3-(n-Morpholino)Propanesulfonic Acid [extracellular space] ⇌ 3-(n-Morpholino)Propanesulfonic Acid [periplasm]

767. MOPS transport via ABC system, periplasmatic
   ATP [cytosol] + H2O [cytosol] + 3-(n-Morpholino)Propanesulfonic Acid [periplasm] → ADP [cytosol] + H+ [cytosol] + 3-(n-Morpholino)Propanesulfonic Acid [cytosol] + phosphate [cytosol]

768. Menaquinone 7 secretion, periplasmatic
   Menaquinone 7 [cytosol] → Menaquinone 7 [periplasm]

769. Menaquinone 7 diffusion extracellular to periplasm
   Menaquinone 7 [extracellular space] ⇌ Menaquinone 7 [periplasm]

770. Morphine 3-Glucuronide diffusion extracellular to periplasm
   Morphine 3-Glucuronide [extracellular space] ⇌ Morphine 3-Glucuronide [periplasm]

771. Glucuronate transport in via proton symport Morphine 3-Glucuronide, periplasmatic
   H+ [periplasm] + Morphine 3-Glucuronide [periplasm] → H+ [cytosol] + Morphine 3-Glucuronide [cytosol]

772. Morphine 6-Glucuronide diffusion extracellular to periplasm
   Morphine 6-Glucuronide [extracellular space] ⇌ Morphine 6-Glucuronide [periplasm]

773. Glucuronate transport in via proton symport Morphine 6-Glucuronide, periplasmatic
   H+ [periplasm] + Morphine 6-Glucuronide [periplasm] → H+ [cytosol] + Morphine 6-Glucuronide [cytosol]

774. beta-glucuronidase reaction product export Morphine, periplasmatic
   Morphine [cytosol] → Morphine [periplasm]

775. Morphine diffusion extracellular to periplasm
   Morphine [extracellular space] ⇌ Morphine [periplasm]

776. methanesulfonate diffusion extracellular to periplasm
   methanesulfonate [extracellular space] ⇌ methanesulfonate [periplasm]

777. methanesulfonate transport via ABC system (periplasm), periplasmatic
   ATP [cytosol] + H2O [cytosol] + methanesulfonate [periplasm] → ADP [cytosol] + H+ [cytosol] + methanesulfonate [cytosol] + phosphate [cytosol]

778. Transport of Thf, Extracellular , periplasmatic
   5-Methyltetrahydrofolate [cytosol] → 5-Methyltetrahydrofolate [periplasm]

779. Metronidazole Beta-D-Glucuronide diffusion extracellular to periplasm
   Metronidazole Beta-D-Glucuronide [extracellular space] ⇌ Metronidazole Beta-D-Glucuronide [periplasm]

780. Glucuronate transport in via proton symport Metronidazole Beta-D-Glucuronide, periplasmatic
   H+ [periplasm] + Metronidazole Beta-D-Glucuronide [periplasm] → H+ [cytosol] + Metronidazole Beta-D-Glucuronide [cytosol]

781. beta-glucuronidase reaction product export Metronidazole, periplasmatic
   Metronidazole [cytosol] → Metronidazole [periplasm]

782. Metronidazole diffusion extracellular to periplasm
   Metronidazole [extracellular space] ⇌ Metronidazole [periplasm]

783. Sodium diffusion extracellular to periplasm
   Sodium [extracellular space] ⇌ Sodium [periplasm]

784. Nicotinic acid transport by proton symport reversible, periplasmatic
   H+ [cytosol] + Nicotinate [cytosol] ⇌ H+ [periplasm] + Nicotinate [periplasm]

785. Nicotinate diffusion extracellular to periplasm
   Nicotinate [extracellular space] ⇌ Nicotinate [periplasm]

786. Sodium Proton Antiporter (H:Na Is 1:1), periplasmatic
   H+ [periplasm] + Sodium [cytosol] ⇌ H+ [cytosol] + Sodium [periplasm]

787. Nicotinamide transport by proton symport reversible, periplasmatic
   H+ [cytosol] + Nicotinamide [cytosol] ⇌ H+ [periplasm] + Nicotinamide [periplasm]

788. Nicotinamide diffusion extracellular to periplasm
   Nicotinamide [extracellular space] ⇌ Nicotinamide [periplasm]

789. Nitrosochloramphenicol diffusion extracellular to periplasm
   Nitrosochloramphenicol [extracellular space] ⇌ Nitrosochloramphenicol [periplasm]

790. Transport of Ammonium ion, periplasmatic
   Ammonium [periplasm] ⇌ Ammonium [cytosol]

791. Ammonium diffusion extracellular to periplasm
   Ammonium [extracellular space] ⇌ Ammonium [periplasm]

792. NMN diffusion extracellular to periplasm
   NMN [extracellular space] ⇌ NMN [periplasm]

793. NMN permease, periplasmatic
   NMN [periplasm] → NMN [cytosol]

794. Nitrite diffusion extracellular to periplasm
   Nitrite [extracellular space] ⇌ Nitrite [periplasm]

795. nitrite transport in via proton symport, irreversible, periplasmatic
   H+ [periplasm] + Nitrite [periplasm] → H+ [cytosol] + Nitrite [cytosol]

796. nitrate transport in via nitrite antiport, periplasmatic
   Nitrite [cytosol] + Nitrate [periplasm] → Nitrite [periplasm] + Nitrate [cytosol]

797. Nitrate diffusion extracellular to periplasm
   Nitrate [extracellular space] ⇌ Nitrate [periplasm]

798. nitrate transport via ABC system, periplasmatic, EC 3.6.3.26
   ATP [cytosol] + H2O [cytosol] + Nitrate [periplasm] → ADP [cytosol] + H+ [cytosol] + Nitrate [cytosol] + phosphate [cytosol]

799. Nisoldipine (M5) Glucuronide diffusion extracellular to periplasm
   Nisoldipine (M5) Glucuronide [extracellular space] ⇌ Nisoldipine (M5) Glucuronide [periplasm]

800. Glucuronate transport in via proton symport Nisoldipine (M5) Glucuronide, periplasmatic
   H+ [periplasm] + Nisoldipine (M5) Glucuronide [periplasm] → H+ [cytosol] + Nisoldipine (M5) Glucuronide [cytosol]

801. beta-glucuronidase reaction product export Nisoldipine (M5), periplasmatic
   Nisoldipine (M5) [cytosol] → Nisoldipine (M5) [periplasm]

802. Nisoldipine (M5) diffusion extracellular to periplasm
   Nisoldipine (M5) [extracellular space] ⇌ Nisoldipine (M5) [periplasm]

803. Norverapamil Glucuronide diffusion extracellular to periplasm
   Norverapamil Glucuronide [extracellular space] ⇌ Norverapamil Glucuronide [periplasm]

804. Glucuronate transport in via proton symport Norverapamil Glucuronide, periplasmatic
   H+ [periplasm] + Norverapamil Glucuronide [periplasm] → H+ [cytosol] + Norverapamil Glucuronide [cytosol]

805. Norverapamil diffusion extracellular to periplasm
   Norverapamil [extracellular space] ⇌ Norverapamil [periplasm]

806. Nitrazepam, Benzalin, Neozepam diffusion extracellular to periplasm
   Nitrazepam, Benzalin, Neozepam [extracellular space] ⇌ Nitrazepam, Benzalin, Neozepam [periplasm]

807. N-Hydroxylated Phenacetin Glucuronide diffusion extracellular to periplasm
   N-Hydroxylated Phenacetin Glucuronide [extracellular space] ⇌ N-Hydroxylated Phenacetin Glucuronide [periplasm]

808. Glucuronate transport in via proton symport N-Hydroxylated Phenacetin Glucuronide, periplasmatic
   N-Hydroxylated Phenacetin Glucuronide [periplasm] + H+ [periplasm] → N-Hydroxylated Phenacetin Glucuronide [cytosol] + H+ [cytosol]

809. beta-glucuronidase reaction product export N-Hydroxylated Phenacetin, periplasmatic
   N-Hydroxylated Phenacetin [cytosol] → N-Hydroxylated Phenacetin [periplasm]

810. N-Hydroxylated Phenacetin diffusion extracellular to periplasm
   N-Hydroxylated Phenacetin [extracellular space] ⇌ N-Hydroxylated Phenacetin [periplasm]

811. O2 transport in via diffusion, periplasmatic
   O2 [periplasm] → O2 [cytosol]

812. O2 diffusion extracellular to periplasm
   O2 [extracellular space] ⇌ O2 [periplasm]

813. octadecanoate (n-C18:0) diffusion extracellular to periplasm
   octadecanoate (n-C18:0) [extracellular space] ⇌ octadecanoate (n-C18:0) [periplasm]

814. Octadecanoate transport via proton symport, periplasmatic
   H+ [periplasm] + octadecanoate (n-C18:0) [periplasm] → H+ [cytosol] + octadecanoate (n-C18:0) [cytosol]

815. O-Desmethylepigalantamine Glucuronide diffusion extracellular to periplasm
   O-Desmethylepigalantamine Glucuronide [extracellular space] ⇌ O-Desmethylepigalantamine Glucuronide [periplasm]

816. Glucuronate transport in via proton symport O-Desmethylepigalantamine Glucuronide, periplasmatic
   H+ [periplasm] + O-Desmethylepigalantamine Glucuronide [periplasm] → H+ [cytosol] + O-Desmethylepigalantamine Glucuronide [cytosol]

817. beta-glucuronidase reaction product export O-Desmethylepigalantamine, periplasmatic
   O-Desmethylepigalantamine [cytosol] → O-Desmethylepigalantamine [periplasm]

818. O-Desmethylepigalantamine diffusion extracellular to periplasm
   O-Desmethylepigalantamine [extracellular space] ⇌ O-Desmethylepigalantamine [periplasm]

819. O-Desmethylgalantamine Glucuronide diffusion extracellular to periplasm
   O-Desmethylgalantamine Glucuronide [extracellular space] ⇌ O-Desmethylgalantamine Glucuronide [periplasm]

820. Glucuronate transport in via proton symport O-Desmethylgalantamine Glucuronide, periplasmatic
   H+ [periplasm] + O-Desmethylgalantamine Glucuronide [periplasm] → H+ [cytosol] + O-Desmethylgalantamine Glucuronide [cytosol]

821. beta-glucuronidase reaction product export O-Desmethylgalantamine, periplasmatic
   O-Desmethylgalantamine [cytosol] → O-Desmethylgalantamine [periplasm]

822. O-Desmethylgalantamine diffusion extracellular to periplasm
   O-Desmethylgalantamine [extracellular space] ⇌ O-Desmethylgalantamine [periplasm]

823. Etravarine Monohydroxylated Glucuronide (M7) diffusion extracellular to periplasm
   Etravarine Monohydroxylated Glucuronide (M7) [extracellular space] ⇌ Etravarine Monohydroxylated Glucuronide (M7) [periplasm]

824. Glucuronate transport in via proton symport Etravarine Monohydroxylated Glucuronide (M7), periplasmatic
   H+ [periplasm] + Etravarine Monohydroxylated Glucuronide (M7) [periplasm] → H+ [cytosol] + Etravarine Monohydroxylated Glucuronide (M7) [cytosol]

825. beta-glucuronidase reaction product export Etravarine Monohydroxylated (M1  M2  M3), periplasmatic
   Etravarine Monohydroxylated (M1, M2, M3) [cytosol] → Etravarine Monohydroxylated (M1, M2, M3) [periplasm]

826. Etravarine Monohydroxylated (M1, M2, M3) diffusion extracellular to periplasm
   Etravarine Monohydroxylated (M1, M2, M3) [extracellular space] ⇌ Etravarine Monohydroxylated (M1, M2, M3) [periplasm]

827. Phenobarbital O-Glucuronide diffusion extracellular to periplasm
   Phenobarbital O-Glucuronide [extracellular space] ⇌ Phenobarbital O-Glucuronide [periplasm]

828. Glucuronate transport in via proton symport Phenobarbital O-Glucuronide, periplasmatic
   H+ [periplasm] + Phenobarbital O-Glucuronide [periplasm] → H+ [cytosol] + Phenobarbital O-Glucuronide [cytosol]

829. beta-glucuronidase reaction product export P-Hydroxyphenobarbital, periplasmatic
   P-Hydroxyphenobarbital [cytosol] → P-Hydroxyphenobarbital [periplasm]

830. P-Hydroxyphenobarbital diffusion extracellular to periplasm
   P-Hydroxyphenobarbital [extracellular space] ⇌ P-Hydroxyphenobarbital [periplasm]

831. phenylacetate diffusion extracellular to periplasm
   phenylacetate [extracellular space] ⇌ phenylacetate [periplasm]

832. phenylacetate transport in via proton symporter, periplasmatic
   H+ [periplasm] + phenylacetate [periplasm] ⇌ H+ [cytosol] + phenylacetate [cytosol]

833. Lead diffusion extracellular to periplasm
   Lead [extracellular space] ⇌ Lead [periplasm]

834. Lead (Pb+2) ABC transporter, periplasmatic
   ATP [cytosol] + H2O [cytosol] + Lead [cytosol] → ADP [cytosol] + H+ [cytosol] + Lead [periplasm] + phosphate [cytosol]

835. p-Cresol diffusion extracellular to periplasm
   p-Cresol [extracellular space] ⇌ p-Cresol [periplasm]

836. p-cresol transport via proton symport, periplasmatic
   H+ [periplasm] + p-Cresol [periplasm] ⇌ H+ [cytosol] + p-Cresol [cytosol]

837. Protoheme diffusion extracellular to periplasm
   Protoheme [extracellular space] ⇌ Protoheme [periplasm]

838. Heme transport via ABC system, periplasmatic
   ATP [cytosol] + H2O [cytosol] + Protoheme [periplasm] → ADP [cytosol] + H+ [cytosol] + Protoheme [cytosol] + phosphate [cytosol]

839. L-phenylalanine diffusion extracellular to periplasm
   L-phenylalanine [extracellular space] ⇌ L-phenylalanine [periplasm]

840. L-phenylalanine transport via proton symport, periplasmatic
   H+ [periplasm] + L-phenylalanine [periplasm] → H+ [cytosol] + L-phenylalanine [cytosol]

841. Transport of L-Phenylalanine  via Diffusion, periplasmatic
   L-phenylalanine [periplasm] ⇌ L-phenylalanine [cytosol]

842. 3-(3-Hydroxyphenyl)Propionate Glucuronide diffusion extracellular to periplasm
   3-(3-Hydroxyphenyl)Propionate Glucuronide [extracellular space] ⇌ 3-(3-Hydroxyphenyl)Propionate Glucuronide [periplasm]

843. Glucuronate transport in via proton symport 3-(3-Hydroxyphenyl)Propionate Glucuronide, periplasmatic
   H+ [periplasm] + 3-(3-Hydroxyphenyl)Propionate Glucuronide [periplasm] → H+ [cytosol] + 3-(3-Hydroxyphenyl)Propionate Glucuronide [cytosol]

844. beta-glucuronidase reaction product export 3-(3-hydroxyphenyl)propionate, periplasmatic
   p-hydroxyphenylpropionic acid [cytosol] → p-hydroxyphenylpropionic acid [periplasm]

845. p-hydroxyphenylpropionic acid diffusion extracellular to periplasm
   p-hydroxyphenylpropionic acid [extracellular space] ⇌ p-hydroxyphenylpropionic acid [periplasm]

846. Phenacetin Glucuronide diffusion extracellular to periplasm
   Phenacetin Glucuronide [extracellular space] ⇌ Phenacetin Glucuronide [periplasm]

847. Glucuronate transport in via proton symport Phenacetin Glucuronide, periplasmatic
   H+ [periplasm] + Phenacetin Glucuronide [periplasm] → H+ [cytosol] + Phenacetin Glucuronide [cytosol]

848. Pimelate diffusion extracellular to periplasm
   Pimelate [extracellular space] ⇌ Pimelate [periplasm]

849. pimelate transport via diffusion, reversible, periplasmatic
   Pimelate [periplasm] ⇌ Pimelate [cytosol]

850. phosphate transport via ABC system, periplasmatic
   ATP [cytosol] + H2O [cytosol] + phosphate [periplasm] → ADP [cytosol] + H+ [cytosol] + 2 phosphate [cytosol]

851. PIt6b irreversible, periplasmatic
   H+ [periplasm] + phosphate [periplasm] → H+ [cytosol] + phosphate [cytosol]

852. PIt7ir, periplasmatic
   3 Sodium [periplasm] + phosphate [periplasm] → 3 Sodium [cytosol] + phosphate [cytosol]

853. hydrogenphosphate diffusion extracellular to periplasm
   phosphate [extracellular space] ⇌ phosphate [periplasm]

854. (R)-Pantothenate diffusion extracellular to periplasm
   (R)-Pantothenate [extracellular space] ⇌ (R)-Pantothenate [periplasm]

855. Pantothenate sodium symporter, periplasmatic
   Sodium [periplasm] + (R)-Pantothenate [periplasm] → Sodium [cytosol] + (R)-Pantothenate [cytosol]

856. Propionate transport via proton symport reversible, periplasmatic
   H+ [cytosol] + Propionate [cytosol] ⇌ H+ [periplasm] + Propionate [periplasm]

857. propionate diffusion extracellular to periplasm
   Propionate [extracellular space] ⇌ Propionate [periplasm]

858. Diphosphate exporter, periplasmatic
   Diphosphate [cytosol] → Diphosphate [periplasm]

859. Diphosphate diffusion extracellular to periplasm
   Diphosphate [extracellular space] ⇌ Diphosphate [periplasm]

860. Phenylpropanoate diffusion extracellular to periplasm
   Phenylpropanoate [extracellular space] ⇌ Phenylpropanoate [periplasm]

861. 3-phenylpropionate transport via proton symport, reversible, periplasmatic
   H+ [periplasm] + Phenylpropanoate [periplasm] ⇌ H+ [cytosol] + Phenylpropanoate [cytosol]

862. Probenecid Acyl Beta-D-Glucuronide diffusion extracellular to periplasm
   Probenecid Acyl Beta-D-Glucuronide [extracellular space] ⇌ Probenecid Acyl Beta-D-Glucuronide [periplasm]

863. Glucuronate transport in via proton symport Probenecid Acyl Beta-D-Glucuronide, periplasmatic
   H+ [periplasm] + Probenecid Acyl Beta-D-Glucuronide [periplasm] → H+ [cytosol] + Probenecid Acyl Beta-D-Glucuronide [cytosol]

864. beta-glucuronidase reaction product export Probenecid, periplasmatic
   Probenecid [cytosol] → Probenecid [periplasm]

865. Probenecid diffusion extracellular to periplasm
   Probenecid [extracellular space] ⇌ Probenecid [periplasm]

866. Prontosil Glucuronide diffusion extracellular to periplasm
   Prontosil Glucuronide [extracellular space] ⇌ Prontosil Glucuronide [periplasm]

867. Glucuronate transport in via proton symport Prontosil Glucuronide, periplasmatic
   H+ [periplasm] + Prontosil Glucuronide [periplasm] → H+ [cytosol] + Prontosil Glucuronide [cytosol]

868. beta-glucuronidase reaction product export Prontosil, periplasmatic
   Prontosil [cytosol] → Prontosil [periplasm]

869. Prontosil diffusion extracellular to periplasm
   Prontosil [extracellular space] ⇌ Prontosil [periplasm]

870. Propranolol Glucuronide diffusion extracellular to periplasm
   Propranolol Glucuronide [extracellular space] ⇌ Propranolol Glucuronide [periplasm]

871. Glucuronate transport in via proton symport Propranolol Glucuronide, periplasmatic
   H+ [periplasm] + Propranolol Glucuronide [periplasm] → H+ [cytosol] + Propranolol Glucuronide [cytosol]

872. beta-glucuronidase reaction product export Propranolol, periplasmatic
   Propranolol [cytosol] → Propranolol [periplasm]

873. Propranolol diffusion extracellular to periplasm
   Propranolol [extracellular space] ⇌ Propranolol [periplasm]

874. L-proline diffusion extracellular to periplasm
   L-proline [extracellular space] ⇌ L-proline [periplasm]

875. Transport of Proline via Pat4, periplasmatic
   L-proline [periplasm] ⇌ L-proline [cytosol]

876. L-proline transport via ABC system, periplasmatic
   ATP [cytosol] + H2O [cytosol] + L-proline [periplasm] → ADP [cytosol] + H+ [cytosol] + phosphate [cytosol] + L-proline [cytosol]

877. L proline transport in via proton symport, periplasmatic
   H+ [periplasm] + L-proline [periplasm] → H+ [cytosol] + L-proline [cytosol]

878. Na+/Proline-L Symporter, periplasmatic
   Sodium [periplasm] + L-proline [periplasm] → Sodium [cytosol] + L-proline [cytosol]

879. Paroxetine Mii Glucuronide diffusion extracellular to periplasm
   Paroxetine Mii Glucuronide [extracellular space] ⇌ Paroxetine Mii Glucuronide [periplasm]

880. Glucuronate transport in via proton symport Paroxetine Mii Glucuronide, periplasmatic
   H+ [periplasm] + Paroxetine Mii Glucuronide [periplasm] → H+ [cytosol] + Paroxetine Mii Glucuronide [cytosol]

881. beta-glucuronidase reaction product export Paroxetine Mii, periplasmatic
   Paroxetine Mii [cytosol] → Paroxetine Mii [periplasm]

882. Paroxetine Mii diffusion extracellular to periplasm
   Paroxetine Mii [extracellular space] ⇌ Paroxetine Mii [periplasm]

883. Paroxetine Mi Glucuronide diffusion extracellular to periplasm
   Paroxetine Mi Glucuronide [extracellular space] ⇌ Paroxetine Mi Glucuronide [periplasm]

884. Glucuronate transport in via proton symport Paroxetine Mi Glucuronide, periplasmatic
   H+ [periplasm] + Paroxetine Mi Glucuronide [periplasm] → H+ [cytosol] + Paroxetine Mi Glucuronide [cytosol]

885. beta-glucuronidase reaction product export Paroxetine Mi, periplasmatic
   Paroxetine Mi [cytosol] → Paroxetine Mi [periplasm]

886. Paroxetine Mi diffusion extracellular to periplasm
   Paroxetine Mi [extracellular space] ⇌ Paroxetine Mi [periplasm]

887. pitavastatin-glucuronide diffusion extracellular to periplasm
   pitavastatin-glucuronide [extracellular space] ⇌ pitavastatin-glucuronide [periplasm]

888. Glucuronate transport in via proton symport pitavastatin-glucuronide, periplasmatic
   H+ [periplasm] + pitavastatin-glucuronide [periplasm] → H+ [cytosol] + pitavastatin-glucuronide [cytosol]

889. beta-glucuronidase reaction product export pitavastatin, periplasmatic
   pitavastatin [cytosol] → pitavastatin [periplasm]

890. pitavastatin diffusion extracellular to periplasm
   pitavastatin [extracellular space] ⇌ pitavastatin [periplasm]

891. pravastatin glucuronide diffusion extracellular to periplasm
   pravastatin glucuronide [extracellular space] ⇌ pravastatin glucuronide [periplasm]

892. Glucuronate transport in via proton symport pravastatin glucuronide, periplasmatic
   H+ [periplasm] + pravastatin glucuronide [periplasm] → H+ [cytosol] + pravastatin glucuronide [cytosol]

893. beta-glucuronidase reaction product export pravastatin, periplasmatic
   pravastatin [cytosol] → pravastatin [periplasm]

894. pravastatin diffusion extracellular to periplasm
   pravastatin [extracellular space] ⇌ pravastatin [periplasm]

895. Pyridoxamine diffusion extracellular to periplasm
   Pyridoxamine [extracellular space] ⇌ Pyridoxamine [periplasm]

896. Pyridoxamine transport via ECF transporter, periplasmatic
   ATP [cytosol] + H2O [cytosol] + Pyridoxamine [periplasm] → ADP [cytosol] + H+ [cytosol] + phosphate [cytosol] + Pyridoxamine [cytosol]

897. Pyridoxine diffusion extracellular to periplasm
   Pyridoxine [extracellular space] ⇌ Pyridoxine [periplasm]

898. Pyridoxine transport via ECF transporter, periplasmatic
   ATP [cytosol] + H2O [cytosol] + Pyridoxine [periplasm] → ADP [cytosol] + H+ [cytosol] + phosphate [cytosol] + Pyridoxine [cytosol]

899. Pyridoxal diffusion extracellular to periplasm
   Pyridoxal [extracellular space] ⇌ Pyridoxal [periplasm]

900. Pyridoxal transport via ECF transporter, periplasmatic
   ATP [cytosol] + H2O [cytosol] + Pyridoxal [periplasm] → ADP [cytosol] + H+ [cytosol] + phosphate [cytosol] + Pyridoxal [cytosol]

901. Lactam N-Glucuronide Of R406 diffusion extracellular to periplasm
   Lactam N-Glucuronide Of R406 [extracellular space] ⇌ Lactam N-Glucuronide Of R406 [periplasm]

902. Glucuronate transport in via proton symport Lactam N-Glucuronide Of R406, periplasmatic
   H+ [periplasm] + Lactam N-Glucuronide Of R406 [periplasm] → H+ [cytosol] + Lactam N-Glucuronide Of R406 [cytosol]

903. beta-glucuronidase reaction product export R406, periplasmatic
   R406 [cytosol] → R406 [periplasm]

904. R406 diffusion extracellular to periplasm
   R406 [extracellular space] ⇌ R406 [periplasm]

905. Glucuronide R529 diffusion extracellular to periplasm
   Glucuronide R529 [extracellular space] ⇌ Glucuronide R529 [periplasm]

906. Glucuronate transport in via proton symport Glucuronide R529, periplasmatic
   H+ [periplasm] + Glucuronide R529 [periplasm] → H+ [cytosol] + Glucuronide R529 [cytosol]

907. beta-glucuronidase reaction product export R529, periplasmatic
   R529 [cytosol] → R529 [periplasm]

908. R529 diffusion extracellular to periplasm
   R529 [extracellular space] ⇌ R529 [periplasm]

909. R788 (Fostamatinib) diffusion extracellular to periplasm
   R788 (Fostamatinib) [extracellular space] ⇌ R788 (Fostamatinib) [periplasm]

910. regorafenib-N-?î?Ö-glucuronide diffusion extracellular to periplasm
   regorafenib-N-ß-glucuronide [extracellular space] ⇌ regorafenib-N-ß-glucuronide [periplasm]

911. Glucuronate transport in via proton symport regorafenib-glucuronide, periplasmatic
   H+ [periplasm] + regorafenib-N-ß-glucuronide [periplasm] → H+ [cytosol] + regorafenib-N-ß-glucuronide [cytosol]

912. beta-glucuronidase reaction product export regorafenib, periplasmatic
   Regorafenib [cytosol] → Regorafenib [periplasm]

913. Regorafenib diffusion extracellular to periplasm
   Regorafenib [extracellular space] ⇌ Regorafenib [periplasm]

914. Repaglinide Acyl-Beta-D-Glucuronide diffusion extracellular to periplasm
   Repaglinide Acyl-Beta-D-Glucuronide [extracellular space] ⇌ Repaglinide Acyl-Beta-D-Glucuronide [periplasm]

915. Glucuronate transport in via proton symport Repaglinide Acyl-Beta-D-Glucuronide, periplasmatic
   H+ [periplasm] + Repaglinide Acyl-Beta-D-Glucuronide [periplasm] → H+ [cytosol] + Repaglinide Acyl-Beta-D-Glucuronide [cytosol]

916. beta-glucuronidase reaction product export Repaglinide, periplasmatic
   Repaglinide [cytosol] → Repaglinide [periplasm]

917. Repaglinide diffusion extracellular to periplasm
   Repaglinide [extracellular space] ⇌ Repaglinide [periplasm]

918. Riboflavin diffusion extracellular to periplasm
   Riboflavin [extracellular space] ⇌ Riboflavin [periplasm]

919. riboflavin transport in via proton symport reversible, periplasmatic
   H+ [periplasm] + Riboflavin [periplasm] ⇌ H+ [cytosol] + Riboflavin [cytosol]

920. D-ribose diffusion extracellular to periplasm
   D-ribose [extracellular space] ⇌ D-ribose [periplasm]

921. D-ribose transport via ABC system, periplasmatic, EC 3.6.3.17
   ATP [cytosol] + H2O [cytosol] + D-ribose [periplasm] → ADP [cytosol] + H+ [cytosol] + phosphate [cytosol] + D-ribose [cytosol]

922. D-ribose transport out via ABC system, periplasmatic
   ATP [cytosol] + H2O [cytosol] + D-ribose [cytosol] → ADP [cytosol] + H+ [cytosol] + phosphate [cytosol] + D-ribose [periplasm]

923. L-Rhamnose diffusion extracellular to periplasm
   L-Rhamnose [extracellular space] ⇌ L-Rhamnose [periplasm]

924. L-rhamnose transport via proton symport, periplasmatic
   H+ [periplasm] + L-Rhamnose [periplasm] ⇌ H+ [cytosol] + L-Rhamnose [cytosol]

925. SKF 104557 Carbamyl Glucuronide diffusion extracellular to periplasm
   SKF 104557 Carbamyl Glucuronide [extracellular space] ⇌ SKF 104557 Carbamyl Glucuronide [periplasm]

926. Glucuronate transport in via proton symport SKF 104557 Carbamyl Glucuronide, periplasmatic
   H+ [periplasm] + SKF 104557 Carbamyl Glucuronide [periplasm] → H+ [cytosol] + SKF 104557 Carbamyl Glucuronide [cytosol]

927. beta-glucuronidase reaction product export SKF 104557  (N-Despropyl Ropinirole), periplasmatic
   SKF 104557 (N-Despropyl Ropinirole) [cytosol] → SKF 104557 (N-Despropyl Ropinirole) [periplasm]